Lactobacillus fermentum MTCC 8711 (Tjmoutinho/Lactobacillus): alpha-Linolenic acid metabolism
Organism: Limosilactobacillus fermentum MTCC 8711
3 reactions and 1 gene.
The model file names no subsystems; reactions are grouped by the subsystem or pathway that their identifiers have in BiGG, VMH, KEGG or MetaCyc, so a group may be only a fragment of its pathway.

reaction | equation | compartment | EC | gene rule | PMID
rxn07680_c: rxn07680 | NAD + 3-Hydroxy-OPC8-CoA <-> NADH + H+ + 3-Oxo-OPC8-CoA | cytosol | 1.1.1.211, 1.1.1.35 | 1366052_._3_._peg_._1758 | -
rxn07688_c: rxn07688 | NAD + 3-Hydroxy-OPC4-CoA <-> NADH + H+ + 3-Oxo-OPC4-CoA | cytosol | 1.1.1.211, 1.1.1.35 | 1366052_._3_._peg_._1758 | -
rxn07684_c: rxn07684 | NAD + 3-Hydroxy-OPC6-CoA <-> NADH + H+ + 3-Oxo-OPC6-CoA | cytosol | 1.1.1.211, 1.1.1.35 | 1366052_._3_._peg_._1758 | -